Arginine and proline metabolism in an organism or community that the file does not name
Subsystem of SRR9220085.asm1 (Gibbons-Lab/2021_microbiome_course_data), a genome-scale metabolic model of an organism or community that the file does not name. It holds 30 reactions and 20 genes.
The model file names no subsystems; reactions are grouped by the subsystem or pathway that their identifiers have in BiGG, VMH, KEGG or MetaCyc, so a group may be only a fragment of its pathway.

1. 4-aminobutyrate transaminase (ABTA), EC 2.6.1.19
   4-Aminobutanoate + 2-Oxoglutarate => L-Glutamate + Succinic semialdehyde  (cytosol)
   Genes: k141_11_515
   Rhea 23352, 23353; KEGG R01648; MetaNetX MNXR95186

2. N-acetylglutamate synthase (ACGS), EC 2.3.1.1
   Acetyl-CoA + L-Glutamate => N-Acetyl-L-glutamate + Coenzyme A + H+  (cytosol)
   Genes: k141_11_516 or k141_11_517
   Rhea 24292, 24293; KEGG R00259; MetaNetX MNXR95259

3. Acetylglutamate kinase (ACGK), EC 2.7.2.8
   N-Acetyl-L-glutamate + ATP => N-Acetyl-L-glutamyl 5-phosphate + ADP  (cytosol)
   Genes: k141_11_516
   Rhea 14629, 14630; KEGG R02649; MetaNetX MNXR95256

4. N-acetyl-g-glutamyl-phosphate reductase (AGPR), EC 1.2.1.38
   N-Acetyl-L-glutamate 5-semialdehyde + Nicotinamide adenine dinucleotide phosphate + Phosphate <=> N-Acetyl-L-glutamyl 5-phosphate + H+ + Nicotinamide adenine dinucleotide phosphate - reduced  (cytosol)
   Genes: k141_11_518
   Rhea 21588, 21589; KEGG R03443; MetaNetX MNXR95530

5. Acetylornithine transaminase (ACOTA), EC 2.6.1.11
   N2-Acetyl-L-ornithine + 2-Oxoglutarate <=> N-Acetyl-L-glutamate 5-semialdehyde + L-Glutamate  (cytosol)
   Genes: k141_11_515
   Rhea 18049, 18050; KEGG R02283; MetaNetX MNXR95388

6. Glutamate 5-kinase (GLU5K), EC 2.7.2.11
   ATP + L-Glutamate => ADP + L-Glutamate 5-phosphate  (cytosol)
   Genes: k141_11_478 or k141_23_205
   Rhea 14877, 14878; KEGG R00239; MetaNetX MNXR100277

7. Glutamate-5-semialdehyde dehydrogenase (G5SD), EC 1.2.1.41
   L-Glutamate 5-phosphate + H+ + Nicotinamide adenine dinucleotide phosphate - reduced => L-Glutamate 5-semialdehyde + Nicotinamide adenine dinucleotide phosphate + Phosphate  (cytosol)
   Genes: k141_11_478
   Rhea 19541, 19542; KEGG R03313; MetaNetX MNXR99896

8. L-glutamate 5-semialdehyde dehydratase (spontaneous) (G5SADs)
   L-Glutamate 5-semialdehyde => 1-Pyrroline-5-carboxylate + H2O + H+  (cytosol)
   Genes: none (spontaneous)
   Rhea 28234, 28235; KEGG R03314; MetaNetX MNXR99897

9. Pyrroline-5-carboxylate reductase (P5CR), EC 1.5.1.2
   1-Pyrroline-5-carboxylate + 2 H+ + Nicotinamide adenine dinucleotide phosphate - reduced => Nicotinamide adenine dinucleotide phosphate + L-Proline  (cytosol)
   Genes: k141_11_165
   Rhea 14109, 14110; KEGG R01251; MetaNetX MNXR102302

10. Pyrroline-5-carboxylate reductase(nadh) (P5CRx), EC 1.5.1.2, 1.5.99.8
   1-Pyrroline-5-carboxylate + 2 H+ + Nicotinamide adenine dinucleotide - reduced => Nicotinamide adenine dinucleotide + L-Proline  (cytosol)
   Genes: k141_11_165
   Rhea 14105, 14106; KEGG R01248; MetaNetX MNXR102303

11. Ornithine transaminase (ORNTA), EC 2.6.1.13
   2-Oxoglutarate + Ornithine <=> L-Glutamate 5-semialdehyde + L-Glutamate  (cytosol)
   Genes: k141_11_515
   Rhea 25160, 25161; KEGG R00667; MetaNetX MNXR102220

12. Glutamate 5 semialdehyde dehydrogenase (G5SD2), EC 1.2.1.41
   L-Glutamate 5-phosphate + H+ + Nicotinamide adenine dinucleotide - reduced => L-Glutamate 5-semialdehyde + Nicotinamide adenine dinucleotide + Phosphate  (cytosol)
   Genes: k141_11_478
   MetaNetX MNXR99898

13. Succinate-semialdehyde dehydrogenase (NAD) (SSALx), EC 1.2.1.16, 1.2.1.24
   H2O + Nicotinamide adenine dinucleotide + Succinic semialdehyde => 2 H+ + Nicotinamide adenine dinucleotide - reduced + Succinate  (cytosol)
   Genes: k141_23_124
   Rhea 13217, 13218; KEGG R00713; MetaNetX MNXR104540

14. Succinate-semialdehyde dehydrogenase (NADP) (SSALy), EC 1.2.1.16, 1.2.1.79
   H2O + Nicotinamide adenine dinucleotide phosphate + Succinic semialdehyde => 2 H+ + Nicotinamide adenine dinucleotide phosphate - reduced + Succinate  (cytosol)
   Genes: k141_23_124
   Rhea 13213, 13214; KEGG R00714; MetaNetX MNXR104541

15. Acetylornithine deacetylase (ACODA), EC 3.5.1.14, 3.5.1.16
   N2-Acetyl-L-ornithine + H2O => Acetate + Ornithine  (cytosol)
   Genes: k141_11_517 or k141_20_20
   Rhea 15941, 15942; KEGG R00669; MetaNetX MNXR95377

16. Ornithine carbamoyltransferase (OCBT), EC 2.1.3.3
   Carbamoyl phosphate + Ornithine <=> L-Citrulline + H+ + Phosphate  (cytosol)
   Genes: k141_11_514
   Rhea 19513, 19514; KEGG R01398; MetaNetX MNXR102137

17. Argininosuccinate synthase (ARGSS), EC 6.3.4.5
   L-Aspartate + ATP + L-Citrulline => AMP + N(omega)-(L-Arginino)succinate + H+ + Diphosphate  (cytosol)
   Genes: k141_11_511 or k141_11_512
   Rhea 10932, 10933; KEGG R01954; MetaNetX MNXR138060

18. Argininosuccinate lyase (ARGSL), EC 4.3.2.1
   N(omega)-(L-Arginino)succinate <=> L-Arginine + Fumarate  (cytosol)
   Genes: k141_11_100 or k141_11_511
   Rhea 24020, 24021; KEGG R01086; MetaNetX MNXR138059

19. L Arginine pyruvate transaminase (ARUH), EC 2.6.1.84
   L-Arginine + Pyruvate <=> 2-Oxoarginine + L-Alanine  (cytosol)
   Genes: k141_10_19
   Rhea 13833, 13834; KEGG R08197; MetaNetX MNXR96038

20. Adenosylmethionine decarboxylase (ADMDC), EC 4.1.1.50
   S-Adenosyl-L-methionine + H+ => S-Adenosylmethioninamine + CO2  (cytosol)
   Rhea 15981, 15982; KEGG R00178; MetaNetX MNXR95455

21. Spermidine synthase (SPMS), EC 2.5.1.16
   S-Adenosylmethioninamine + Putrescine => 5-Methylthioadenosine + H+ + Spermidine  (cytosol)
   Rhea 12721, 12722; KEGG R01920; MetaNetX MNXR95860

22. Methylthioadenosine nucleosidase (MTAN), EC 3.2.2.16, 3.2.2.9
   5-Methylthioadenosine + H2O => 5-Methylthio-D-ribose + Adenine  (cytosol)
   Genes: k141_23_175
   Rhea 13617, 13618; KEGG R01401; MetaNetX MNXR101744

23. 5-methylthioribose kinase (MTRK), EC 2.7.1.100
   5-Methylthio-D-ribose + ATP => 5-Methylthio-5-deoxy-D-ribose 1-phosphate + ADP + H+  (cytosol)
   Rhea 22312, 22313; KEGG R04143; MetaNetX MNXR101760

24. 5-methylthioribose-1-phosphate isomerase (MTRI), EC 5.3.1.23
   5-Methylthio-5-deoxy-D-ribose 1-phosphate <=> 5-Methylthio-5-deoxy-D-ribulose 1-phosphate  (cytosol)
   Rhea 19989, 19990; KEGG R04420; MetaNetX MNXR101759

25. 5-Methylthio-5-deoxy-D-ribulose 1-phosphate dehydratase (MDRPD), EC 4.2.1.109
   5-Methylthio-5-deoxy-D-ribulose 1-phosphate => 2,3-diketo-5-methylthio-1-phosphopentane + H2O  (cytosol)
   Rhea 15549, 15550; KEGG R07392; MetaNetX MNXR125830

26. Carbamoyl-phosphate synthase (glutamine-hydrolysing) (CBPS), EC 6.3.5.5
   2 ATP + L-Glutamine + H2O + Bicarbonate => 2 ADP + Carbamoyl phosphate + L-Glutamate + 2 H+ + Phosphate  (cytosol)
   Genes: k141_11_331 or k141_11_79 or k141_11_80 or (k141_11_79 and k141_11_80) or (k141_11_80 and k141_23_236)
   Rhea 18633, 18634; KEGG R00575; MetaNetX MNXR96485

27. L erythro 4 Hydroxyglutamate2 oxoglutarate aminotransferase (EHGLAT), EC 2.6.1.23
   2-Oxoglutarate + L erythro 4 Hydroxyglutamate => 4 Hydroxy 2 oxoglutarate + L-Glutamate  (cytosol)
   Genes: k141_23_204
   MetaNetX MNXR97908

28. L hydroxyproline reductase  NADP (HPROb), EC 1.5.1.12, 1.5.1.2
   L 1 Pyrroline 3 hydroxy 5 carboxylate + 2 H+ + Nicotinamide adenine dinucleotide phosphate - reduced <=> Trans 4 Hydroxy L proline + Nicotinamide adenine dinucleotide phosphate  (cytosol)
   Genes: k141_11_165
   KEGG R03293; MetaNetX MNXR100699

29. Trans-4-Hydroxy-L-proline:NAD+ 5-oxidoreductase Arginine and proline metabolism EC:1.5.1.2 (HPROx), EC 1.5.1.12
   Trans 4 Hydroxy L proline + Nicotinamide adenine dinucleotide <=> L 1 Pyrroline 3 hydroxy 5 carboxylate + 2 H+ + Nicotinamide adenine dinucleotide - reduced  (cytosol)
   Genes: k141_11_165
   KEGG R03291; MetaNetX MNXR100698

30. L-1-pyrroline-3-hydroxy-5-carboxylate dehydrogenase (PHCD), EC 1.2.1.88, 1.5.1.12
   L 1 Pyrroline 3 hydroxy 5 carboxylate + 2 H2O + Nicotinamide adenine dinucleotide => L erythro 4 Hydroxyglutamate + H+ + Nicotinamide adenine dinucleotide - reduced  (cytosol)
   Rhea 31155, 31156; KEGG R04444; MetaNetX MNXR102616